Drug metabolism in Homo sapiens (part 1 of 4)
Subsystem of blankName (saracardoso/Metabolic_Models), a genome-scale metabolic model of Homo sapiens. It holds 572 reactions and 55 genes.

1. uptake of 1-OH-midazolam-glucuronide into hepatocytes
   1'-OH-midazolam-glucuronide [extracellular] => 1'-OH-midazolam-glucuronide [cytosol]
   Evidence: PMID 17498391 Closed in the default model.

2. beta oxidation of 3-S-hydroxy-pravastatin-CoA to tatranor-CoA derivative in hepatocytes, mitochondria, EC 1.3.99.-, 4.2.1.17, 1.1.1.211, 2.3.1.16
   2 CoA + 2 FAD + 2 H2O + 2 NAD+ + 3'-S-hydroxy-pravastatin-CoA => 2 acetyl-CoA + 2 FADH2 + 2 H+ + 2 NADH + O2 + 3'-S-hydroxy-pravastatin-tetranor-CoA  (mitochondria)
   Genes: ACADVL or HADHA or HADHB
   Evidence: PMID 1680649

3. 3HPVSTETCOAitm
   3'-S-hydroxy-pravastatin-tetranor-CoA [mitochondria] <=> 3'-S-hydroxy-pravastatin-tetranor-CoA [cytosol]

4. 3HPVSTEThc
   H2O + 3'-S-hydroxy-pravastatin-tetranor-CoA => CoA + H+ + 3'-S-hydroxy-pravastatin-tetranor  (cytosol)

5. efflux of 3-S-hydroxy-pravastatin-tetranor into bile
   ATP [cytosol] + H2O [cytosol] + 3'-S-hydroxy-pravastatin-tetranor [cytosol] => ADP [cytosol] + H+ [cytosol] + Pi [cytosol] + 3'-S-hydroxy-pravastatin-tetranor [extracellular]
   Genes: ABCC2 or ABCB11 or ABCG2
   Evidence: PMID 16714062, 17177112 Closed in the default model.

6. exit of 3-S-hydroxy-pravastatin-tetranor into hepatic vein
   3'-S-hydroxy-pravastatin-tetranor [cytosol] <=> 3'-S-hydroxy-pravastatin-tetranor [extracellular]
   Evidence: PMID 1680649, 11192473, 9804052, 16714062, 18563955

7. formation of 3-methoxy-acetaminophen in hepatocytes
   SAM + 3-hydroxy-acetaminophen => H+ + SAH + 3-methoxy-acetaminophen  (cytosol)
   Evidence: PMID 6705983, 3936286, 12418493 Closed in the default model.

8. sulphation of 3-methoxy-acetaminophen in hepatocytes
   PAPS + SAH + 3-methoxy-acetaminophen => PAP + SAM + sulphate-conjugate-3-methoxy-acetaminophen  (cytosol)
   Evidence: PMID 1026559, 11215692 Closed in the default model.

9. efflux of sulphate-conjugate-3-methoxy-acetaminophen into hepatic vein
   ATP [cytosol] + H2O [cytosol] + sulphate-conjugate-3-methoxy-acetaminophen [cytosol] => ADP [cytosol] + H+ [cytosol] + Pi [cytosol] + sulphate-conjugate-3-methoxy-acetaminophen [extracellular]
   Evidence: PMID 1026559, 11215692 Closed in the default model.

10. 3MEACMPitr
   3-methoxy-acetaminophen [cytosol] => 3-methoxy-acetaminophen [endoplasmic reticulum] Closed in the default model.

11. glucuronidation of 3-methoxy-acetaminophen in hepatocytes, EC 2.4.1.17
   SAH + UDP-glucuronate + 3-methoxy-acetaminophen => SAM + UDP + glucuronide-conjugate of 3-methoxy-acetaminophen  (endoplasmic reticulum)
   Genes: UGT1A6 or UGT1A9 or UGT1A1
   Evidence: PMID 1026559, 11215692 Closed in the default model.

12. efflux of 3-OH-acetaminophen into hepatic vein
   ATP [cytosol] + H2O [cytosol] + 3-hydroxy-acetaminophen [cytosol] => ADP [cytosol] + H+ [cytosol] + Pi [cytosol] + 3-hydroxy-acetaminophen [extracellular]
   Evidence: PMID 1026559, 11215692 Closed in the default model.

13. oxidation of 3-alpha-iso-pravastatin to 5,6-epoxy-3-alpha-iso-pravastatin in hepatocytes, EC 1.14.13.-
   H+ + NADPH + O2 + 3-alpha-iso-pravastatin => H2O + NADP+ + 5,6-epoxy-3-alpha-iso-pravastatin  (endoplasmic reticulum)
   Genes: CYP3A4
   Evidence: PMID 9929499, 1680649, 9804052, 11192474 Closed in the default model.

14. 56EPPVSitr
   5,6-epoxy-3-alpha-iso-pravastatin [endoplasmic reticulum] => 5,6-epoxy-3-alpha-iso-pravastatin [cytosol] Closed in the default model.

15. efflux of 5,6-epoxy-3-alpha-iso-pravastatin into bile
   ATP [cytosol] + H2O [cytosol] + 5,6-epoxy-3-alpha-iso-pravastatin [cytosol] => ADP [cytosol] + H+ [cytosol] + Pi [cytosol] + 5,6-epoxy-3-alpha-iso-pravastatin [extracellular]
   Genes: ABCC2 or ABCB11 or ABCG2
   Evidence: PMID 16714062, 17177112 Closed in the default model.

16. exit of 5,6-epoxy-3-alpha-iso-pravastatin into hepatic vein
   5,6-epoxy-3-alpha-iso-pravastatin [cytosol] => 5,6-epoxy-3-alpha-iso-pravastatin [extracellular]
   Evidence: PMID 1680649, 11192473, 9804052, 16714062, 18563955 Closed in the default model.

17. exit of 5-hydroxy-fluvastatin-glucuronide into hepatic vein for excretion in urine
   5-hydroxy-fluvastatin-glucuronide [cytosol] => 5-hydroxy-fluvastatin-glucuronide [extracellular]
   Evidence: PMID 8104114, 11368292 Closed in the default model.

18. conversion of 6-beta-carboxy simvastatin lactone to acid form, EC 3.1.1.2
   H2O + 6'-beta-carboxy-simvastatin-lactone form => H+ + 6'-beta-carboxy-simvastatin-acid form  (cytosol)
   Genes: PON3
   Evidence: PMID 1976071, 9321523 Closed in the default model.

19. efflux of 6-beta-carboxy-simvastatin-acid form into bile
   ATP [cytosol] + H2O [cytosol] + 6'-beta-carboxy-simvastatin-acid form [cytosol] => ADP [cytosol] + H+ [cytosol] + Pi [cytosol] + 6'-beta-carboxy-simvastatin-acid form [extracellular] Closed in the default model.

20. uptake of 6-beta-hydroxy-lovastatin by hepatocytes
   6'-beta-hydroxy-lovastatin lactone form [extracellular] => 6'-beta-hydroxy-lovastatin lactone form [cytosol]
   Evidence: PMID 16714062, 19785645 Closed in the default model.

21. conversion of lactone form of 6-beta-hydroxy-lovastatin to acid form, EC 3.1.1.2
   H2O + 6'-beta-hydroxy-lovastatin lactone form => H+ + 6'-beta-hydroxy-lovastatin-acid form  (cytosol)
   Genes: PON3
   Evidence: PMID 7905377 Closed in the default model.

22. acid catalyzed rearrangement of 6-beta-hydroxy-lovastatin-acid form
   6'-beta-hydroxy-lovastatin-acid form => 3'-hydroxy-iso-delta-4',5'-hydroxy acid form of lovastatin  (cytosol)
   Evidence: PMID 7905377 Closed in the default model.

23. release of 3-hydroxy-iso-delta-4,5-hydroxy acid form of lovastatin into bile
   ATP [cytosol] + H2O [cytosol] + 3'-hydroxy-iso-delta-4',5'-hydroxy acid form of lovastatin [cytosol] => ADP [cytosol] + H+ [cytosol] + Pi [cytosol] + 3'-hydroxy-iso-delta-4',5'-hydroxy acid form of lovastatin [extracellular]
   Genes: ABCB1 Closed in the default model.

24. conversion of 6-beta-hydroxy-methyl simvastatin lactone to acid form, EC 3.1.1.2
   H2O + 6'-beta-hydroxy-methyl-simvastatin-lactone form => H+ + 6'-beta-hydroxy-methyl-simvastatin-acid form  (cytosol)
   Genes: PON3
   Evidence: PMID 1976071, 9321523 Closed in the default model.

25. efflux of 6-beta-hydroxy-methyl-simvastatin-acid into bile
   ATP [cytosol] + H2O [cytosol] + 6'-beta-hydroxy-methyl-simvastatin-acid form [cytosol] => ADP [cytosol] + H+ [cytosol] + Pi [cytosol] + 6'-beta-hydroxy-methyl-simvastatin-acid form [extracellular] Closed in the default model.

26. uptake of 6-exomethylene-lovastatin by hepatocytes
   6'-exomethylene-lovastatin lactone form [extracellular] => 6'-exomethylene-lovastatin lactone form [cytosol]
   Evidence: PMID 16714062, 19785645 Closed in the default model.

27. conversion of lactone form of 6-exomethylene-lovastatin to acid form, EC 3.1.1.2
   H2O + 6'-exomethylene-lovastatin lactone form => H+ + 6'-exomethylene-lovastatin-acid form  (cytosol)
   Genes: PON3
   Evidence: PMID 9929499, 15772423, 1929403 Closed in the default model.

28. release of 6-exomethylene-lovastatin-acid form into bile
   ATP [cytosol] + H2O [cytosol] + 6'-exomethylene-lovastatin-acid form [cytosol] => ADP [cytosol] + H+ [cytosol] + Pi [cytosol] + 6'-exomethylene-lovastatin-acid form [extracellular]
   Genes: ABCB1 Closed in the default model.

29. exit of 6-hydroxy-fluvastatin-glucuronide into hepatic vein for excretion in urine
   6-hydroxy-fluvastatin-glucuronide [cytosol] => 6-hydroxy-fluvastatin-glucuronide [extracellular]
   Evidence: PMID 8104114, 11368292 Closed in the default model.

30. efflux of 6-hydroxy-fluvastatin into bile for excretion into faeces
   ATP [cytosol] + H2O [cytosol] + 6-hydroxy-fluvastatin [cytosol] => ADP [cytosol] + H+ [cytosol] + Pi [cytosol] + 6-hydroxy-fluvastatin [extracellular] Closed in the default model.

31. oxidation of 3-alpha-iso-pravastatin to 7-hydroxy-3-alpha-iso-pravastatin in hepatocytes, EC 1.14.13.-
   H+ + NADPH + O2 + 3-alpha-iso-pravastatin => H2O + NADP+ + 7-hydroxy-3-alpha-iso-pravastatin  (endoplasmic reticulum)
   Genes: CYP3A4
   Evidence: PMID 9929499, 1680649, 9804052, 11192474 Closed in the default model.

32. 7HPVSitr
   7-hydroxy-3-alpha-iso-pravastatin [endoplasmic reticulum] => 7-hydroxy-3-alpha-iso-pravastatin [cytosol] Closed in the default model.

33. efflux of 7-hydroxy-3-alpha-iso-pravastatin into bile
   ATP [cytosol] + H2O [cytosol] + 7-hydroxy-3-alpha-iso-pravastatin [cytosol] => ADP [cytosol] + H+ [cytosol] + Pi [cytosol] + 7-hydroxy-3-alpha-iso-pravastatin [extracellular]
   Genes: ABCC2 or ABCB11 or ABCG2
   Evidence: PMID 16714062, 17177112 Closed in the default model.

34. exit of 7-hydroxy-3-alpha-iso-pravastatin into hepatic vein
   7-hydroxy-3-alpha-iso-pravastatin [cytosol] => 7-hydroxy-3-alpha-iso-pravastatin [extracellular]
   Evidence: PMID 1680649, 11192473, 9804052, 16714062, 18563955 Closed in the default model.

35. uptake of allopurinol by the enterocytes
   H+ [extracellular] + allopurinol [extracellular] => H+ [cytosol] + allopurinol [cytosol]
   Genes: SLC28A3
   Evidence: PMID 17655371 Closed in the default model.

36. oxidation of allopurinol to oxypurinol in hepatocytes, EC 1.17.3.2, 1.2.3.1
   H2O + O2 + allopurinol => H2O2 + oxypurinol  (cytosol)
   Genes: AOX1 or XDH
   Evidence: PMID 17655371

37. conjugation of oxypurinol to oxypurinol-1-riboside
   oxypurinol + udp-ribose => H+ + UDP + oxypurinol-1-riboside  (cytosol)
   Evidence: PMID 17655371 Closed in the default model.

38. release of oxypurinol-1-riboside into hepatic vein
   oxypurinol-1-riboside [cytosol] => oxypurinol-1-riboside [extracellular]
   Evidence: PMID 17655371 Closed in the default model.

39. conjugation of oxypurinol to oxypurinol-7-riboside
   oxypurinol + udp-ribose => H+ + UDP + oxypurinol-7-riboside  (cytosol)
   Evidence: PMID 17655371 Closed in the default model.

40. release of oxypurinol-7-riboside into hepatic vein
   oxypurinol-7-riboside [cytosol] => oxypurinol-7-riboside [extracellular]
   Evidence: PMID 17655371 Closed in the default model.

41. release of oxypurinol into portal blood
   H+ [cytosol] + oxypurinol [cytosol] <=> H+ [extracellular] + oxypurinol [extracellular]
   Evidence: PMID 17655371

42. uptake of oxypurinol by hepatocytes
   oxypurinol [extracellular] => oxypurinol [cytosol]
   Genes: SLC22A7
   Evidence: PMID 17655371 Closed in the default model.

43. uptake of allopurinol by the hepatocytes
   allopurinol [extracellular] <=> allopurinol [cytosol]
   Genes: SLC22A7
   Evidence: PMID 17655371

44. uptake of allopurinol by the enterocytes
   Na+ [extracellular] + allopurinol [extracellular] => Na+ [cytosol] + allopurinol [cytosol]
   Genes: SLC28A2 or SLC28A1 or SLC28A3
   Evidence: PMID 14625347, 17722647 Closed in the default model.

45. efflux of AM1Ac-cyclosporine into hepatic vein
   AM1Ac (cyclosporine) [cytosol] => AM1Ac (cyclosporine) [extracellular]
   Evidence: PMID 1788988, 8361996, 8595701, 3276417 Closed in the default model.

46. efflux of AM1c-glucuronide into bile
   ATP [cytosol] + H2O [cytosol] + AM1c-glucuronide (cyclosporine) [cytosol] => ADP [cytosol] + H+ [cytosol] + Pi [cytosol] + AM1c-glucuronide (cyclosporine) [extracellular]
   Evidence: PMID 8361996, 8595701, 3276417, 1788988 Closed in the default model.

47. release of S-carboxy ibuprofen glucuronide into hepatic vein
   S-carboxy ibuprofen glucuronide [cytosol] => S-carboxy ibuprofen glucuronide [extracellular]
   Evidence: PMID 9515184 Closed in the default model.

48. de-lactonization of cerivastatin-M31 to cerivastatin-M23 in hepatocytes
   H+ + H2O + SAH + cerivastatin-M31 => SAM + cerivastatin-M23  (cytosol)
   Evidence: PMID 9172950, 11950779, 15801541 Closed in the default model.

49. efflux of cerivastatin-M23 into bile
   ATP [cytosol] + H2O [cytosol] + cerivastatin-M23 [cytosol] => ADP [cytosol] + H+ [cytosol] + Pi [cytosol] + cerivastatin-M23 [extracellular]
   Genes: ABCG2 Closed in the default model.

50. exit of cerivastatin-M23 into hepatic vein
   cerivastatin-M23 [cytosol] => cerivastatin-M23 [extracellular]
   Evidence: PMID 10976657 Closed in the default model.

51. exit of deoxy-fluvastatin-dinor into hepatic vein for excretion in urine
   deoxy-fluvastatin-dinor [cytosol] => deoxy-fluvastatin-dinor [extracellular]
   Evidence: PMID 8104114, 11368292 Closed in the default model.

52. efflux of N-desisopropyl-fluvastatin into bile for excretion into faeces
   ATP [cytosol] + H2O [cytosol] + N-desisopropyl-fluvastatin [cytosol] => ADP [cytosol] + H+ [cytosol] + Pi [cytosol] + N-desisopropyl-fluvastatin [extracellular] Closed in the default model.

53. efflux of 31-O-Desmethyl,19-Hydroxy,37, 39-Epoxy-tacrolimus into bile
   ATP [cytosol] + H2O [cytosol] + 31-O-Desmethyl,19-Hydroxy,37, 39-Epoxy-tacrolimus [cytosol] => ADP [cytosol] + H+ [cytosol] + Pi [cytosol] + 31-O-Desmethyl,19-Hydroxy,37, 39-Epoxy-tacrolimus [extracellular]
   Evidence: PMID 10348790, 17965516, 12190331, 7534100 Closed in the default model.

54. exit of 31-O-Desmethyl,19-Hydroxy,37, 39-Epoxy-tacrolimus into hepatic vein
   31-O-Desmethyl,19-Hydroxy,37, 39-Epoxy-tacrolimus [cytosol] => 31-O-Desmethyl,19-Hydroxy,37, 39-Epoxy-tacrolimus [extracellular]
   Evidence: PMID 10348790, 17965516, 12190331, 7534100 Closed in the default model.

55. exit of des-isopropyl-dihydro-fluvastatin-tetranor-glucuronide into hepatic vein for excretion in urine
   des-isopropyl-dihydro-fluvastatin-tetranor-glucuronide [cytosol] => des-isopropyl-dihydro-fluvastatin-tetranor-glucuronide [extracellular]
   Evidence: PMID 8104114, 11368292 Closed in the default model.

56. exit of des-isopropyl-dihydro-fluvastatin-tetranor into hepatic vein for excretion in urine
   des-isopropyl-dihydro-fluvastatin-tetranor [cytosol] => des-isopropyl-dihydro-fluvastatin-tetranor [extracellular]
   Evidence: PMID 8104114, 11368292 Closed in the default model.

57. efflux of glucuronide-conjugate of 3-methoxy-acetaminophen into hepatic vein
   ATP [cytosol] + H2O [cytosol] + glucuronide-conjugate of 3-methoxy-acetaminophen [cytosol] => ADP [cytosol] + H+ [cytosol] + Pi [cytosol] + glucuronide-conjugate of 3-methoxy-acetaminophen [extracellular]
   Evidence: PMID 1026559, 11215692 Closed in the default model.

58. efflux of glucuronide-thiomethyl-acetaminophen conjugate into hepatic vein
   ATP [cytosol] + H2O [cytosol] + glucuronide-thiomethyl-acetaminophen conjugate [cytosol] => ADP [cytosol] + H+ [cytosol] + Pi [cytosol] + glucuronide-thiomethyl-acetaminophen conjugate [extracellular]
   Evidence: PMID 1026559, 11215692 Closed in the default model.

59. uptake of ibuprofen-R into hepatocytes
   urate [cytosol] + ibuprofen-R [extracellular] => urate [extracellular] + ibuprofen-R [cytosol]
   Evidence: PMID 9918568, 21389119, 10462545, 18309312, 12883891 Closed in the default model.

60. thioesterification of ibuprofen_R in hepatocytes, EC 6.2.1.3
   ATP + CoA + ibuprofen-R => AMP + PPi + ibuprofen-CoA-R form  (cytosol)
   Genes: ACSL1
   Evidence: PMID 10725307, 1859831, 8381432, 18988084 Closed in the default model.

61. chiral conversion of R to S form of iburpofen in hepatocytes, EC 5.1.99.4
   ibuprofen-CoA-R form => ibuprofen-CoA-S form  (cytosol)
   Genes: AMACR
   Evidence: PMID 8381432, 19949916 Closed in the default model.

62. hydrolysis of ibuprofen-CoA in hepatocytes, EC 3.1.2.2, 3.1.2.27, 3.1.2.-
   H2O + ibuprofen-CoA-S form => CoA + H+ + ibuprofen-S  (cytosol)
   Genes: ACOT8 or ACOT2 or ACOT11 or ACOT4
   Evidence: PMID 9299485 Closed in the default model.

63. biliary excretion of ibuprofen from hepatocytes
   ATP [cytosol] + H2O [cytosol] + ibuprofen-S [cytosol] => ADP [cytosol] + H+ [cytosol] + Pi [cytosol] + ibuprofen-S [extracellular]
   Evidence: PMID 20032540 Closed in the default model.

64. uptake of ibuprofen-S into hepatocytes
   urate [cytosol] + ibuprofen-S [extracellular] => urate [extracellular] + ibuprofen-S [cytosol]
   Evidence: PMID 9918568, 21389119, 10462545, 18309312, 12883891 Closed in the default model.

65. IBUP_Sitr
   ibuprofen-S [cytosol] => ibuprofen-S [endoplasmic reticulum] Closed in the default model.

66. glucuronidation of ibuprofen in hepatocytes, EC 2.4.1.17
   UDP-glucuronate + ibuprofen-S => UDP + ibuprofen acyl glucuronide  (endoplasmic reticulum)
   Genes: UGT2B7 or UGT1A9 or UGT1A3
   Evidence: PMID 21862693, 11154740, 10836148, 20926620 Closed in the default model.

67. IBUPGLUCitr
   ibuprofen acyl glucuronide [endoplasmic reticulum] => ibuprofen acyl glucuronide [cytosol] Closed in the default model.

68. release of iboprofen acyl glucuronides into the portal blood
   ATP [cytosol] + H2O [cytosol] + ibuprofen acyl glucuronide [cytosol] => ADP [cytosol] + H+ [cytosol] + Pi [cytosol] + ibuprofen acyl glucuronide [extracellular]
   Evidence: PMID 19889793 Closed in the default model.

69. uptake of ibuprofen acyl glucuronide into hepatocytes
   ibuprofen acyl glucuronide [extracellular] => ibuprofen acyl glucuronide [cytosol] Closed in the default model.

70. oxidation of S-ibuprofen to 1-hydroxy ibuprofen, EC 1.14.13.-
   H+ + NADPH + O2 + ibuprofen-S => H2O + NADP+ + 1-hydroxy S-ibuprofen  (endoplasmic reticulum)
   Genes: CYP2C9
   Evidence: PMID 12296989 Closed in the default model.

71. glucuronidation of 1-hydroxy ibuprofen, EC 2.4.1.17
   UDP-glucuronate + 1-hydroxy S-ibuprofen => UDP + 1-hydroxy S-ibuprofen-glucuronide  (endoplasmic reticulum)
   Genes: UGT2B7 or UGT1A9 or UGT1A3
   Evidence: PMID 9515184 Closed in the default model.

72. 1HIBUPGLUitr
   1-hydroxy S-ibuprofen-glucuronide [endoplasmic reticulum] => 1-hydroxy S-ibuprofen-glucuronide [cytosol] Closed in the default model.

73. release of 1-hydroxy S-ibuprofen-glucuronide into hepatic vein
   1-hydroxy S-ibuprofen-glucuronide [cytosol] => 1-hydroxy S-ibuprofen-glucuronide [extracellular]
   Evidence: PMID 9515184 Closed in the default model.

74. 1HIBUP_Sitr
   1-hydroxy S-ibuprofen [endoplasmic reticulum] => 1-hydroxy S-ibuprofen [cytosol] Closed in the default model.

75. release of 1-hydroxy-ibuprofen into hepatic vein
   1-hydroxy S-ibuprofen [cytosol] => 1-hydroxy S-ibuprofen [extracellular]
   Evidence: PMID 9515184 Closed in the default model.

76. oxidation of S-ibuprofen to 2-hydroxy-ibuprofen in heaptocytes, EC 1.14.13.-, 1.14.14.1
   H+ + NADPH + O2 + ibuprofen-S => H2O + NADP+ + 2-hydroxy-S-ibuprofen  (endoplasmic reticulum)
   Genes: CYP2C9 or CYP2C8 or CYP3A4 or CYP2C19
   Evidence: PMID 9296349, 12296989, 18787056 Closed in the default model.

77. glucuronidation of S-2-hydroxy ibuprofen, EC 2.4.1.17
   UDP-glucuronate + 2-hydroxy-S-ibuprofen => UDP + 2-hydroxy S-ibuprofen-glucuronide  (endoplasmic reticulum)
   Genes: UGT2B7 or UGT1A9 or UGT1A3
   Evidence: PMID 9515184 Closed in the default model.

78. 2HIBUPGLUC_Sitr
   2-hydroxy S-ibuprofen-glucuronide [endoplasmic reticulum] => 2-hydroxy S-ibuprofen-glucuronide [cytosol] Closed in the default model.

79. release of 2-hydroxy S-ibuprofen-glucuronide into hepatic vein
   2-hydroxy S-ibuprofen-glucuronide [cytosol] => 2-hydroxy S-ibuprofen-glucuronide [extracellular]
   Evidence: PMID 9515184 Closed in the default model.

80. 2HIBUP_Sitr
   2-hydroxy-S-ibuprofen [endoplasmic reticulum] => 2-hydroxy-S-ibuprofen [cytosol] Closed in the default model.

81. release of S-2-hydroxy-ibuprofen into hepatic vein
   2-hydroxy-S-ibuprofen [cytosol] => 2-hydroxy-S-ibuprofen [extracellular]
   Evidence: PMID 9515184 Closed in the default model.

82. oxidation of S-ibuprofen to 3-hydroxy-ibuprofen in heaptocytes, EC 1.14.13.-, 1.14.14.1
   H+ + NADPH + O2 + ibuprofen-S => H2O + NADP+ + 3-hydroxy S-ibuprofen  (endoplasmic reticulum)
   Genes: CYP2C9 or CYP2C8 or CYP3A4 or CYP2C19
   Evidence: PMID 9296349, 18787056 Closed in the default model.

83. glucuronidation of S-3-hydroxy ibuprofen, EC 2.4.1.17
   UDP-glucuronate + 3-hydroxy S-ibuprofen => UDP + 3-hydroxy S-ibuprofen-glucuronide  (endoplasmic reticulum)
   Genes: UGT2B7 or UGT1A9 or UGT1A3
   Evidence: PMID 9515184 Closed in the default model.

84. 3HIBUPGLUC_Sitr
   3-hydroxy S-ibuprofen-glucuronide [endoplasmic reticulum] => 3-hydroxy S-ibuprofen-glucuronide [cytosol] Closed in the default model.

85. release of 3-hydroxy S-ibuprofen-glucuronide into hepatic vein
   3-hydroxy S-ibuprofen-glucuronide [cytosol] => 3-hydroxy S-ibuprofen-glucuronide [extracellular]
   Evidence: PMID 9515184 Closed in the default model.

86. 3HIBUP_Sitr
   3-hydroxy S-ibuprofen [endoplasmic reticulum] => 3-hydroxy S-ibuprofen [cytosol] Closed in the default model.

87. release of S-3-hydroxy-ibuprofen into hepatic vein
   3-hydroxy S-ibuprofen [cytosol] => 3-hydroxy S-ibuprofen [extracellular]
   Evidence: PMID 9515184 Closed in the default model.

88. oxidation of S-3-hydroxy ibuprofen to S-carboxy ibuprofen, EC 1.14.13.-
   O2 + 3-hydroxy S-ibuprofen => H+ + H2O + S-carboxy ibuprofen  (cytosol)
   Genes: CYP2C9
   Evidence: PMID 9515184, 12296989, 9296349 Closed in the default model.

89. release of S-carboxy ibuprofen into hepatic vein
   S-carboxy ibuprofen [cytosol] => S-carboxy ibuprofen [extracellular]
   Evidence: PMID 9515184 Closed in the default model.

90. CARIBUP_Sitr
   S-carboxy ibuprofen [cytosol] => S-carboxy ibuprofen [endoplasmic reticulum] Closed in the default model.

91. glucuronidation of S-carboxy ibuprofen, EC 2.4.1.17
   UDP-glucuronate + S-carboxy ibuprofen => UDP + S-carboxy ibuprofen glucuronide  (endoplasmic reticulum)
   Genes: UGT2B7 or UGT1A9 or UGT1A3
   Evidence: PMID 9515184 Closed in the default model.

92. passive diffusion of ibuprofen_S
   ibuprofen-S [extracellular] => ibuprofen-S [cytosol]
   Evidence: PMID 20726987 Closed in the default model.

93. taurine conjugation of S-ibuprofen
   taurine + ibuprofen-CoA-S form => CoA + H+ + taurine conjugate of S-ibuprofen  (cytosol) Closed in the default model.

94. release of taurine conjugate of S-ibuprofen into hepatic vein
   taurine conjugate of S-ibuprofen [cytosol] => taurine conjugate of S-ibuprofen [extracellular]
   Evidence: PMID 9515184 Closed in the default model.

95. IBUP_Ritr
   ibuprofen-R [cytosol] => ibuprofen-R [endoplasmic reticulum] Closed in the default model.

96. oxidation of R-ibuprofen to 2-hydroxy-ibuprofen in heaptocytes, EC 1.14.13.-, 1.14.14.1
   H+ + NADPH + O2 + ibuprofen-R => H2O + NADP+ + 2-hydroxy-R-ibuprofen  (endoplasmic reticulum)
   Genes: CYP2C9 or CYP2C8 or CYP3A4 or CYP2C19
   Evidence: PMID 9296349, 18787056 Closed in the default model.

97. 2HIBUP_Ritr
   2-hydroxy-R-ibuprofen [endoplasmic reticulum] => 2-hydroxy-R-ibuprofen [cytosol] Closed in the default model.

98. release of R-2-hydroxy-ibuprofen into hepatic vein
   2-hydroxy-R-ibuprofen [cytosol] => 2-hydroxy-R-ibuprofen [extracellular]
   Evidence: PMID 9515184 Closed in the default model.

99. oxidation of R-ibuprofen to 3-hydroxy-ibuprofen in heaptocytes, EC 1.14.13.-, 1.14.14.1
   H+ + NADPH + O2 + ibuprofen-R => H2O + NADP+ + 3-hydroxy R-ibuprofen  (endoplasmic reticulum)
   Genes: CYP2C9 or CYP2C8 or CYP3A4 or CYP2C19
   Evidence: PMID 9296349, 18787056 Closed in the default model.

100. 3HIBUP_Ritr
   3-hydroxy R-ibuprofen [endoplasmic reticulum] => 3-hydroxy R-ibuprofen [cytosol] Closed in the default model.

101. release of R-3-hydroxy-ibuprofen into hepatic vein
   3-hydroxy R-ibuprofen [cytosol] => 3-hydroxy R-ibuprofen [extracellular]
   Evidence: PMID 9515184 Closed in the default model.

102. oxidation of R-3-hydroxy ibuprofen to R-carboxy ibuprofen, EC 1.14.13.-
   O2 + 3-hydroxy R-ibuprofen => H+ + H2O + R-carboxy ibuprofen  (cytosol)
   Genes: CYP2C9
   Evidence: PMID 9515184, 12296989, 9296349 Closed in the default model.

103. release of R-carboxy ibuprofen into hepatic vein
   R-carboxy ibuprofen [cytosol] => R-carboxy ibuprofen [extracellular]
   Evidence: PMID 9515184 Closed in the default model.

104. passive diffusion of ibuprofen_R
   ibuprofen-R [extracellular] => ibuprofen-R [cytosol]
   Evidence: PMID 20726987 Closed in the default model.

105. uptake of Losartan-E3174 into hepatocytes via diffusion
   Losartan-E3174/ losartan-M6 [extracellular] => Losartan-E3174/ losartan-M6 [cytosol]
   Evidence: PMID 16029066 Closed in the default model.

106. efflux of Losartan-N1-glucuronide into hepatic vein
   Losartan-N1-glucuronide [cytosol] => Losartan-N1-glucuronide [extracellular]
   Evidence: PMID 9918907, 16029066, 9518174, 1352222 Closed in the default model.

107. efflux of Losartan-M1 into hepatic vein
   Losartan-M1 [cytosol] => Losartan-M1 [extracellular]
   Evidence: PMID 9918907, 16029066, 9518174, 1352222 Closed in the default model.

108. efflux of Losartan-M2 into hepatic vein
   Losartan-M2 [cytosol] => Losartan-M2 [extracellular]
   Evidence: PMID 9918907, 16029066, 9518174, 1352222 Closed in the default model.

109. efflux of Losartan-M4 (glucuronide derivative) into hepatic vein
   Losartan-M4 (glucuronide derivative) [cytosol] => Losartan-M4 (glucuronide derivative) [extracellular]
   Evidence: PMID 9918907, 16029066, 9518174, 1352222 Closed in the default model.

110. efflux of Losartan-M5 into hepatic vein
   Losartan-M5 [cytosol] => Losartan-M5 [extracellular]
   Evidence: PMID 9918907, 16029066, 9518174, 1352222 Closed in the default model.

111. uptake of Losartan-N2-glucuronide / Losartan-M7 into hepatocytes via diffusion
   Losartan-N2-glucuronide / Losartan-M7 [extracellular] => Losartan-N2-glucuronide / Losartan-M7 [cytosol]
   Evidence: PMID 16029066 Closed in the default model.

112. efflux of N-desmethyl-rosuvastatin into bile
   ATP [cytosol] + H2O [cytosol] + N-desmethyl-rosuvastatin [cytosol] => ADP [cytosol] + H+ [cytosol] + Pi [cytosol] + N-desmethyl-rosuvastatin [extracellular]
   Genes: ABCG2 Closed in the default model.

113. oxidation of nifepine to nitropyridine metabolite in hepatocytes
   NADP+ + nifedipine => H+ + NADPH + Nitropyridine metabolite of nifedipine  (cytosol)
   Evidence: PMID 3203042, 12814972, 3609112 Closed in the default model.

114. exit of nitropyridine metabolite of nifedipine into portal vein
   Nitropyridine metabolite of nifedipine [cytosol] => Nitropyridine metabolite of nifedipine [extracellular]
   Evidence: PMID 3203042 Closed in the default model.

115. NFDNPYitr
   Nitropyridine metabolite of nifedipine [cytosol] => Nitropyridine metabolite of nifedipine [endoplasmic reticulum] Closed in the default model.

116. demethylation of nitropyridine metabolite of nifedipine in hepatocytes
   SAH + Nitropyridine metabolite of nifedipine => SAM + acid metabolite of nifedipine  (endoplasmic reticulum)
   Evidence: PMID 3203042, 12814972, 3609112 Closed in the default model.

117. oxidation of acid metabolite of nifedipine in hepatocytes, EC 1.14.13.-, 1.14.14.1
   H+ + NADPH + O2 + acid metabolite of nifedipine => H2O + NADP+ + hydroxy metabolite of nifedipine  (endoplasmic reticulum)
   Genes: CYP3A5 or CYP3A4
   Evidence: PMID 3203042, 12814972, 3609112 Closed in the default model.

118. NFDOHitr
   hydroxy metabolite of nifedipine [endoplasmic reticulum] => hydroxy metabolite of nifedipine [cytosol] Closed in the default model.

119. lactonization of hydroxy metabolite of nifedipine in hepatocytes
   H+ + hydroxy metabolite of nifedipine => H2O + lactone form of nifedipine  (cytosol)
   Evidence: PMID 3203042, 12814972, 3609112 Closed in the default model.

120. exit of lactone form of nifedipine into portal vein
   lactone form of nifedipine [cytosol] => lactone form of nifedipine [extracellular]
   Evidence: PMID 3203042 Closed in the default model.

121. exit of hydroxy metabolite of nifedipine into portal vein
   hydroxy metabolite of nifedipine [cytosol] => hydroxy metabolite of nifedipine [extracellular]
   Evidence: PMID 3203042 Closed in the default model.

122. NFDACitr
   acid metabolite of nifedipine [endoplasmic reticulum] => acid metabolite of nifedipine [cytosol] Closed in the default model.

123. exit of acid metabolite of nifedipine into portal vein
   acid metabolite of nifedipine [cytosol] => acid metabolite of nifedipine [extracellular]
   Evidence: PMID 3203042 Closed in the default model.

124. efflux of pitavastatin-M3 into bile
   ATP [cytosol] + H2O [cytosol] + pitavastatin-M3 [cytosol] => ADP [cytosol] + H+ [cytosol] + Pi [cytosol] + pitavastatin-M3 [extracellular]
   Genes: ABCG2 Closed in the default model.

125. efflux of rosuvastatin-5S-lactone into bile
   ATP [cytosol] + H2O [cytosol] + rosuvastatin-5S-lactone [cytosol] => ADP [cytosol] + H+ [cytosol] + Pi [cytosol] + rosuvastatin-5S-lactone [extracellular]
   Genes: ABCG2 Closed in the default model.

126. conversion of lactone to open acid form of rosuvastatin, EC 3.1.1.81
   2 H2O + rosuvastatin-5S-lactone => 2 H+ + rosuvastatin  (cytosol)
   Genes: PON3
   Evidence: PMID 14693307, 11256847, 22108655, 11950779, 15801541 Closed in the default model.

127. efflux of rosuvastatin by BCRP from the enterocytes into lumen
   ATP [cytosol] + H2O [cytosol] + rosuvastatin [cytosol] => ADP [cytosol] + H+ [cytosol] + Pi [cytosol] + rosuvastatin [extracellular]
   Genes: ABCG2 Closed in the default model.

128. uptake of rosuvastatin by enterocytes
   HCO3- [cytosol] + rosuvastatin [extracellular] => HCO3- [extracellular] + rosuvastatin [cytosol]
   Genes: SLCO1A2 or SLCO2B1 Closed in the default model.

129. exit of rosuvastatin into hepatic vein
   rosuvastatin [cytosol] => rosuvastatin [extracellular]
   Evidence: PMID 11256847, 14693307 Closed in the default model.

130. RSVitr
   rosuvastatin [cytosol] => rosuvastatin [endoplasmic reticulum] Closed in the default model.

131. demethylation of rosuvastatin in hepatocytes, EC 1.14.13.-
   H+ + NADPH + O2 + 2 SAH + rosuvastatin => H2O2 + NADP+ + 2 SAM + N-desmethyl-rosuvastatin  (endoplasmic reticulum)
   Genes: CYP2C9 or CYP2C19
   Evidence: PMID 14693307, 11256847, 22108655 Closed in the default model.

132. glucuronidation of rosuvastatin in hepatocytes
   2 UDP-glucuronate + rosuvastatin => 2 UDP + rosuvastatin-glucuronide  (endoplasmic reticulum)
   Evidence: PMID 14693307, 11256847, 22108655 Closed in the default model.

133. spontaneous conversion to rosuvastatin-5S-lactone in hepatocytes
   rosuvastatin-glucuronide => 2 glucuronate + rosuvastatin-5S-lactone  (endoplasmic reticulum)
   Evidence: PMID 14693307, 11256847, 22108655, 11950779, 15801541 Closed in the default model.

134. beta-glucuronidase of rosuvastatin-glucuronide in hepatocytes
   2 H2O + rosuvastatin-glucuronide => 2 glucuronate + 2 H+ + rosuvastatin  (endoplasmic reticulum)
   Evidence: PMID 14693307, 11256847, 22108655, 11950779, 15801541 Closed in the default model.

135. efflux of thiomethyl-sulphoxide-acetaminophen-glucuronide into hepatic vein
   ATP [cytosol] + H2O [cytosol] + thiomethyl-sulphoxide-acetaminophen-glucuronide [cytosol] => ADP [cytosol] + H+ [cytosol] + Pi [cytosol] + thiomethyl-sulphoxide-acetaminophen-glucuronide [extracellular]
   Evidence: PMID 1026559, 11215692 Closed in the default model.

136. 3HPVSCOAitm
   3'-S-hydroxy-pravastatin-CoA [mitochondria] <=> 3'-S-hydroxy-pravastatin-CoA [cytosol]

137. 3HPVSCOAitx
   3'-S-hydroxy-pravastatin-CoA [cytosol] => 3'-S-hydroxy-pravastatin-CoA [peroxisome] Closed in the default model.

138. beta oxidation of 3-S-hydroxy-pravastatin-CoA to tetranor-CoA in hepatocytes, peroxisomes, EC 1.3.3.6, 4.2.1.17, 1.1.1.35, 2.3.1.16
   2 CoA + 2 H2O + 2 NAD+ + O2 + 3'-S-hydroxy-pravastatin-CoA => 2 acetyl-CoA + 2 H+ + 2 H2O2 + 2 NADH + 3'-S-hydroxy-pravastatin-tetranor-CoA  (peroxisome)
   Genes: ACAA1 or EHHADH or HSD17B4 or ACOX1
   Evidence: PMID 1680649 Closed in the default model.

139. 3HPVSTETCOAitx
   3'-S-hydroxy-pravastatin-tetranor-CoA [peroxisome] => 3'-S-hydroxy-pravastatin-tetranor-CoA [cytosol] Closed in the default model.

140. 3ISPVSitr
   3-alpha-iso-pravastatin [endoplasmic reticulum] => 3-alpha-iso-pravastatin [cytosol] Closed in the default model.

141. efflux of 3-alpha-iso-pravastatin into bile
   ATP [cytosol] + H2O [cytosol] + 3-alpha-iso-pravastatin [cytosol] => ADP [cytosol] + H+ [cytosol] + Pi [cytosol] + 3-alpha-iso-pravastatin [extracellular]
   Genes: ABCC2 or ABCB11 or ABCG2
   Evidence: PMID 16714062, 17177112 Closed in the default model.

142. uptake of 3-alpha-iso-pravastatin by hepatocytes
   HCO3- [cytosol] + 3-alpha-iso-pravastatin [extracellular] => HCO3- [extracellular] + 3-alpha-iso-pravastatin [cytosol]
   Genes: SLCO1B1 or SLCO2B1
   Evidence: PMID 17177112 Closed in the default model.

143. 3-alpha-iso-pravastatin exit into portal blood
   3-alpha-iso-pravastatin [cytosol] => 3-alpha-iso-pravastatin [extracellular]
   Evidence: PMID 11192473 Closed in the default model.

144. 3OHACMPitr
   3-hydroxy-acetaminophen [cytosol] => 3-hydroxy-acetaminophen [endoplasmic reticulum] Closed in the default model.

145. 5OHFVSGLUitr
   5-hydroxy-fluvastatin-glucuronide [cytosol] => 5-hydroxy-fluvastatin-glucuronide [endoplasmic reticulum] Closed in the default model.